Aminobenzoate degradation - Brucella abortus 63 75
KEGG pathway babt00627
Organism: Brucella abortus 63 75 (Prokaryotes > Bacteria > Alphaproteobacteria > Brucella)
Genes are placed on KEGG's reference pathway by orthology. The organism may not use every step.
Class: Metabolism > Xenobiotics biodegradation and metabolism

Reactions:
4-Hydroxy-3-methoxy-benzaldehyde => Vanillate. 4-Hydroxy-3-methoxy-benzaldehyde + NAD+ + H2O <=> Vanillate + NADH + H+ (R05699, EC 1.2.1.67). Catalysed by vanillin dehydrogenase: DK49_175.
Phenol => 4-Hydroxybenzoate. 4-Hydroxybenzoate <=> Phenol + CO2 (R01238, EC 4.1.1.61). Catalysed by flavin prenyltransferase: DK49_2382.
Crotonoyl-CoA => (S)-3-Hydroxybutanoyl-CoA. (S)-3-Hydroxybutanoyl-CoA <=> Crotonoyl-CoA + H2O (R03026, EC 4.2.1.17). Catalysed by enoyl-CoA hydratase: DK49_1871, DK49_3086.
Benzamide => Benzoate. Benzamide + H2O <=> Benzoate + Ammonia (R05590, EC 3.5.1.4). Catalysed by amidase: DK49_2205, DK49_3101.
